Lipopolysaccharide biosynthesis in Taylorella asinigenitalis MCE3
Subsystem of KBase model GCF_000226625.1, a genome-scale metabolic model of Taylorella asinigenitalis MCE3. It holds 18 reactions and 12 genes.
The model file names no subsystems; reactions are grouped by the subsystem or pathway that their identifiers have in BiGG, VMH, KEGG or MetaCyc, so a group may be only a fragment of its pathway.

reaction | equation | compartment | EC | gene rule | PMID
phosphoenolpyruvate:D-arabinose-5-phosphate C-(1-carboxyvinyl)transferase (phosphate-hydrolysing, 2-carboxy-2-oxoethyl-forming) | H2O + Phosphoenolpyruvate + D-Arabinose5-phosphate → Phosphate + 3-Deoxy-D-manno-octulosonate8-phosphate | cytosol | 2.5.1.55, 4.1.2.16 | TASI_RS05125 | -
3-Deoxy-D-manno-octulosonate-8-phosphate 8-phosphohydrolase | H2O + 3-Deoxy-D-manno-octulosonate8-phosphate → Phosphate + KDO | cytosol | 3.1.3.45 | TASI_RS01185 | -
CTP:3-deoxy-D-manno-octulosonate cytidylyltransferase | CTP + KDO → PPi + H+ + CMP-KDO | cytosol | 2.7.7.38 | TASI_RS04500 | -
CMP-3-deoxy-D-manno-oct-2-ulosonate:(KDO)-lipid IVA 3-deoxy-D-manno-oct-2-ulosonate transferase | CMP-KDO + KDO-lipid IV(A) ⇌ CMP + H+ + kdo2-lipid iva | cytosol | 2.4.99.13 | TASI_RS00260 | -
Endotoxin Synthesis (lauroyl transferase) | kdo2-lipid iva + Dodecanoyl-ACP → Lauroyl-KDO2-lipid IV(A) + ACP | cytosol | 2.3.1.-, 2.3.1.241 | TASI_RS06890 and TASI_RS00345 | -
Endotoxin Synthesis (myristoyl transferase) | Lauroyl-KDO2-lipid IV(A) + Myristoyl-ACP → kdo2-lipid a + ACP | cytosol | 2.3.1.- | - | -
CMP-3-deoxy-D-manno-oct-2-ulosonate:lipid IVA 3-deoxy-D-manno-oct-2-ulosonate transferase | CMP-KDO + Lipid IV(A) ⇌ CMP + H+ + KDO-lipid IV(A) | cytosol | 2.4.99.12 | TASI_RS00260 | -
(R)-3-Hydroxytetradecanoly-[acyl-carrier-protein]:UDP-N-acetyl-glucosamine 3-O-(3-hydroxytetradecanoyl)transferase | UDP-N-acetylglucosamine + H+ + HMA → UDP-3-O-(beta-hydroxymyristoyl)-N-acetylglucosamine + ACP | cytosol | 2.3.1.129 | TASI_RS04300 | -
UDP-3-O-[(3R)-3-hydroxymyristoyl]-N-acetylglucosamine amidohydrolase | H2O + UDP-3-O-(beta-hydroxymyristoyl)-N-acetylglucosamine ⇌ Acetate + UDP-3-O-(beta-hydroxymyristoyl)-D-glucosamine | cytosol | 3.5.1.108 | TASI_RS06230 | -
(3R)-3-hydroxymyristoyl-[acyl-carrier protein]:UDP-3-O-[(3R)-3-hydroxymyristoyl]-alpha-D-glucosamine N-acetyltransferase | UDP-3-O-(beta-hydroxymyristoyl)-D-glucosamine + HMA → UDP-2,3-bis(3-hydroxytetradecanoyl)glucosamine + ACP | cytosol | 2.3.1.191 | TASI_RS04310 | -
UDP-2,3-bis(3-hydroxytetradecanoyl)glucosamine:2,3-bis-(3-hydroxytetradecanoyl)-alpha-D-glucosaminyl-1-phosphate 2,3-bis(3-hydroxytetradecanoyl)-glucosaminyltransferase | UDP-2,3-bis(3-hydroxytetradecanoyl)glucosamine + Lipid X ⇌ UDP + Lipid A disaccharide | cytosol | 2.4.1.182 | TASI_RS04295 | -
ATP:2,3,2',3'-tetrakis(3-hydroxytetradecanoyl)-D-glucosaminyl-beta-D-1,6-glucosaminyl-alpha-phosphate 4-O'-phosphotransferase | ATP + Lipid A disaccharide ⇌ ADP + H+ + Lipid IV(A) | cytosol | 2.7.1.130 | TASI_RS04495 | -
UDP-2,3-bis[(3R)-3-hydroxymyristoyl]-alpha-D-glucosamine 2,3-bis[(3R)-3-hydroxymyristoyl]-beta-D-glucosaminyl 1-phosphate phosphohydrolase | H2O + UDP-2,3-bis(3-hydroxytetradecanoyl)glucosamine → 2 H+ + UMP + Lipid X | cytosol | 3.6.1.54 | TASI_RS03135 | -
D-glycero-beta-D-manno-heptose-7-phosphate aldose-ketose-isomerase | Sedoheptulose7-phosphate → D-Glycero-D-manno-heptose7-phosphate | cytosol | 5.3.1.28 | - | -
ATP:D-glycero-beta-D-manno-heptose 7-phosphate 1-phosphotransferase | ATP + D-Glycero-D-manno-heptose7-phosphate → ADP + H+ + D-Glycero-D-manno-heptose1-7-bisphosphate | cytosol | 2.7.1.167 | - | -
D-glycero-beta-D-manno-heptose 1,7-bisphosphate 7-phosphohydrolase | H2O + D-Glycero-D-manno-heptose1-7-bisphosphate → Phosphate + D-Glycero-D-manno-heptose1-phosphate | cytosol | 3.1.3.82 | - | -
ATP:D-glycero-beta-D-manno-heptose 1-phosphate adenylyltransferase | ATP + D-Glycero-D-manno-heptose1-phosphate → PPi + ADP-D-glycero-D-manno-heptose | cytosol | 2.7.7.70 | - | -
ADP-D-glycero-D-manno-heptose 6-epimerase | ADP-D-glycero-D-manno-heptose → ADP-L-glycero-D-manno-heptose | cytosol | 5.1.3.20 | - | -

Genes: TASI_RS04495, TASI_RS05125, TASI_RS01185, TASI_RS04295, TASI_RS04310, TASI_RS06230, TASI_RS04500, TASI_RS06890, TASI_RS00345, TASI_RS00260, TASI_RS04300, TASI_RS03135